KBase model GCF_000011465.1: Valine, leucine and isoleucine biosynthesis
Organism: Prochlorococcus marinus subsp. pastoris str. CCMP1986
8 reactions and 6 genes.
The model file names no subsystems; reactions are grouped by the subsystem or pathway that their identifiers have in BiGG, VMH, KEGG or MetaCyc, so a group may be only a fragment of its pathway.

1. acetyl-CoA:3-methyl-2-oxobutanoate C-acetyltransferase (thioester-hydrolysing, carboxymethyl-forming), EC 2.3.3.13, 4.1.3.12
   H2O + Acetyl-CoA + 3-Methyl-2-oxobutanoate -> CoA + H+ + 2-Isopropylmalate  (cytosol)
   Genes: TX50_RS05725

2. 2-Isopropylmalate hydro-lyase, EC 4.2.1.33
   2-Isopropylmalate <-> H2O + 2-Isopropylmaleate  (cytosol)
   Genes: TX50_RS01320 or TX50_RS01325 or (TX50_RS01325 and TX50_RS01320)

3. 3-Isopropylmalate hydro-lyase, EC 4.2.1.33
   3-Isopropylmalate <-> H2O + 2-Isopropylmaleate  (cytosol)
   Genes: TX50_RS01320 or TX50_RS01325 or (TX50_RS01325 and TX50_RS01320)

4. (S)-2-Aceto-2-hydroxybutanoate:NADP+ oxidoreductase (isomerizing), EC 1.1.1.86, 5.4.99.3
   2-Aceto-2-hydroxybutanoate <-> (R)-3-Hydroxy-3-methyl-2-oxopentanoate  (cytosol)
   Genes: TX50_RS07055

5. (R)-2,3-Dihydroxy-3-methylpentanoate:NADP+ oxidoreductase (isomerizing), EC 1.1.1.86
   NADP + 2,3-Dihydroxy-3-methylvalerate <-> NADPH + H+ + (R)-3-Hydroxy-3-methyl-2-oxopentanoate  (cytosol)
   Genes: TX50_RS07055

6. 3-Isopropylmalate:NAD+ oxidoreductase, EC 1.1.1.85
   NAD + 3-Isopropylmalate <-> NADH + H+ + 2-isopropyl-3-oxosuccinate  (cytosol)
   Genes: TX50_RS04195

7. (R)-2,3-Dihydroxy-3-methylpentanoate hydro-lyase, EC 4.2.1.9
   2,3-Dihydroxy-3-methylvalerate -> H2O + 3MOP  (cytosol)
   Genes: TX50_RS04135

8. (R)-2,3-Dihydroxy-3-methylbutanoate:NADP+ oxidoreductase (isomerizing), EC 1.1.1.86
   NADP + 2,3-Dihydroxy-isovalerate <-> NADPH + H+ + 2-Oxo-3-hydroxyisovalerate  (cytosol)
   Genes: TX50_RS07055

Genes: TX50_RS05725, TX50_RS07055, TX50_RS01320, TX50_RS01325, TX50_RS04195, TX50_RS04135